A KEGG organism pathway
Organism: Clostridium botulinum A ATCC 19397 (Prokaryotes > Bacteria > Clostridia > Clostridium)
Genes are placed on KEGG's reference pathway by orthology. The organism may not use every step.

[Reaction sequence 1]
Step 1: Carbamoyl phosphate + L-Ornithine => L-Citrulline. Carbamoyl phosphate + L-Ornithine <=> Orthophosphate + L-Citrulline (R01398, EC 2.1.3.3). Catalysed by ornithine carbamoyltransferase: argF (CLB_2534).
Step 2: L-Citrulline + L-Aspartate => N-(L-Arginino)succinate. ATP + L-Citrulline + L-Aspartate <=> AMP + Diphosphate + N-(L-Arginino)succinate (R01954, EC 6.3.4.5). Catalysed by argininosuccinate synthase: argG (CLB_2612).
Step 3: N-(L-Arginino)succinate => L-Arginine + Fumarate. N-(L-Arginino)succinate <=> Fumarate + L-Arginine (R01086, EC 4.3.2.1). Catalysed by argininosuccinate lyase: argH (CLB_2611).

[Reaction sequence 2 (genes listed for only part of it)]
Step 1: Ammonia => L-Glutamine. ATP + L-Glutamate + Ammonia <=> ADP + Orthophosphate + L-Glutamine (R00253, EC 6.3.1.2). Catalysed by glutamine synthetase: CLB_3645.
Step 2: L-Glutamine => Carbamoyl phosphate. 2 ATP + L-Glutamine + HCO3- + H2O <=> 2 ADP + Orthophosphate + L-Glutamate + Carbamoyl phosphate (R00575, EC 6.3.5.5). Catalysed by carbamoyl-phosphate synthase large subunit: CLB_2664.
Step 3: Carbamoyl phosphate => L-Citrulline. Reaction R01398 (argF), as in step 1 of reaction sequence 1.
Step 4: L-Citrulline => N-(L-Arginino)succinate. Reaction R01954 (argG), as in step 2 of reaction sequence 1.
Step 5: N-(L-Arginino)succinate => L-Arginine. Reaction R01086 (argH), as in step 3 of reaction sequence 1.
Step 6: L-Arginine => CO2 + Ammonia. Reaction R13308. No gene is listed for this step.

[Further reactions]
* L-Glutamate <=> Ammonia. L-Glutamate + NAD+ + H2O <=> 2-Oxoglutarate + Ammonia + NADH + H+ (R00243, EC 1.4.1.2). Catalysed by glutamate dehydrogenase: gluD (CLB_1746).
* Ammonia <=> Carbamoyl phosphate. ATP + Ammonia + HCO3- <=> ADP + Carbamoyl phosphate + H2O (R00150, EC 2.7.2.2). Catalysed by carbamate kinase: arcC (CLB_2535).
* L-Arginine <=> L-Citrulline. L-Arginine + H2O <=> L-Citrulline + Ammonia (R00552, EC 3.5.3.6). Catalysed by arginine deiminase: arcA-1 (CLB_0101), arcA-2 (CLB_1607).
* L-Glutamine => Ammonia. L-Glutamine + H2O <=> L-Glutamate + Ammonia (R00256, EC 3.5.1.2, 6.3.5.5). Catalysed by glutaminase: glsA (CLB_2751); carbamoyl-phosphate synthase large subunit: CLB_2664.
* 2-Oxoglutarate => L-Glutamate. L-Aspartate + 2-Oxoglutarate <=> Oxaloacetate + L-Glutamate (R00355, EC 2.6.1.1). Catalysed by aspartate aminotransferase: aspB_1 (CLB_1739), aspB (CLB_2262); aspartate aminotransferase: CLB_1054.

This pathway is Arginine biosynthesis - Clostridium botulinum A ATCC 19397.
KEGG pathway cba00220
Class: Metabolism > Amino acid metabolism

[Modules complete in this genome]
* Arginine biosynthesis, ornithine => arginine (M00844)
